One subsystem of AGORA 1.03 Citrobacter freundii ATCC 8090 = MTCC 1658, a genome-scale metabolic model of Citrobacter freundii ATCC 8090 = MTCC 1658: 209 reactions and 105 genes.

1. Demand for ATP, Cytosolic
   ATP + Water → ADP + proton + hydrogenphosphate  (cytosol)

2. DNA replication
   → DNA replication  (cytosol)
   Genes: (g.23271.CDS.3221) and (g.23271.CDS.1054) and (g.23271.CDS.571) and (g.23271.CDS.1998 or g.23271.CDS.1792 or g.23271.CDS.2488) and (g.23271.CDS.1213) and (g.23271.CDS.3372 or g.23271.CDS.2312) and (g.23271.CDS.2633) and (g.23271.CDS.3013) and (g.23271.CDS.3123) and (g.23271.CDS.4445) and (g.23271.CDS.4163) and (g.23271.CDS.2145) and (g.23271.CDS.1046) and (g.23271.CDS.3518) and (g.23271.CDS.433) and (g.23271.CDS.200)

3. Protein biosynthesis
   → Protein biosynthesis  (cytosol)
   Genes: (g.23271.CDS.4088) and (g.23271.CDS.334) and (g.23271.CDS.387) and (g.23271.CDS.4650) and (g.23271.CDS.1625) and (g.23271.CDS.2316) and (g.23271.CDS.4587) and (g.23271.CDS.1794) and (g.23271.CDS.213) and (g.23271.CDS.4493) and (g.23271.CDS.4450) and (g.23271.CDS.3604) and (g.23271.CDS.4568) and (g.23271.CDS.4300) and (g.23271.CDS.4514) and (g.23271.CDS.821) and (g.23271.CDS.2057) and (g.23271.CDS.4535) and (g.23271.CDS.796) and (g.23271.CDS.4584) and (g.23271.CDS.4661) and (g.23271.CDS.704) and (g.23271.CDS.3748) and (g.23271.CDS.833) and (g.23271.CDS.2503) and (g.23271.CDS.744 or g.23271.CDS.4116) and (g.23271.CDS.1028) and (g.23271.CDS.4564) and (g.23271.CDS.4516) and (g.23271.CDS.340) and (g.23271.CDS.4556) and (g.23271.CDS.3067) and (g.23271.CDS.4429) and (g.23271.CDS.1411) and (g.23271.CDS.4227) and (g.23271.CDS.2422) and (g.23271.CDS.4621) and (g.23271.CDS.1204) and (g.23271.CDS.1017) and (g.23271.CDS.393) and (g.23271.CDS.4705) and (g.23271.CDS.2349) and (g.23271.CDS.3652) and (g.23271.CDS.1976) and (g.23271.CDS.4722) and (g.23271.CDS.2735) and (g.23271.CDS.1296) and (g.23271.CDS.4640) and (g.23271.CDS.3629) and (g.23271.CDS.1427) and (g.23271.CDS.3531) and (g.23271.CDS.1739) and (g.23271.CDS.1877) and (g.23271.CDS.3571) and (g.23271.CDS.2963) and (g.23271.CDS.147) and (g.23271.CDS.4322) and (g.23271.CDS.1616) and (g.23271.CDS.4015) and (g.23271.CDS.4286) and (g.23271.CDS.3357) and (g.23271.CDS.4121) and (g.23271.CDS.1719 or g.23271.CDS.591) and (g.23271.CDS.4176) and (g.23271.CDS.4425) and (g.23271.CDS.4009) and (g.23271.CDS.406) and (g.23271.CDS.4040) and (g.23271.CDS.4448) and (g.23271.CDS.1884) and (g.23271.CDS.2717) and (g.23271.CDS.2769) and (g.23271.CDS.4703)

4. RNA transcription
   → RNA transcription  (cytosol)
   Genes: (g.23271.CDS.2535) and (g.23271.CDS.1480) and (g.23271.CDS.4178) and (g.23271.CDS.4440) and (g.23271.CDS.3419) and (g.23271.CDS.1623) and (g.23271.CDS.4062) and (g.23271.CDS.1962) and (g.23271.CDS.2804) and (g.23271.CDS.3282) and (g.23271.CDS.2949)

Boundary reactions, cytosol, leaves the system: 5-deoxyribose; 5-Methylthio-D-ribose; 5-Deoxyadenosine.

Boundary reactions, cytosol, both ways: 4,5-dihydroxy-2,3-pentanedione; Produced biomass.

Boundary reactions, extracellular space, both ways: (S)-propane-1,2-diol; Propane-1,3-diol; meso-2,6-Diaminoheptanedioate; 2-Dehydro-3-deoxy-D-gluconate; 2-Demethylmenaquinone 8; L-dopa; 3-hydroxycinnamic acid; 3-(3-hydroxy-phenyl)propionate; 3-methyl-2-oxopentanoate; 4-Aminobutanoate; 4-Aminobenzoate; 4-hydroxybenzoate; 5-hydroxy-L-tryptophan; L-cysteate(1-); acetate; acetaldehyde; N-acetyl-D-glucosamine; Adenosine; Adenosylcobalamin; 2-Oxoglutarate; D-alanine; L-alanine; L-alanyl-L-aspartate; L-alanyl-L-glutamine; L-alanyl-L-glutamate; L-alanylglycine; L-alanyl-L-histidine; L-alanyl-L-leucine; L-alanyl-L-threonine; Allantoin; AMP; L-arabinose; Arbutin; L-argininium(1+); L-asparagine; arsenite; arsenate; L-aspartate(1-); (R)-3-hydroxybutyrate; butyrate; butanesulfonate; calcium(2+); Cob(I)alamin; Cob(II)alamin; Cadmium; cellobiose; L-cysteinylglycine; Citrate; Chloride; carbon dioxide; Co2+; L-Carnitine; cytosine; crotonobetaine; Cu2+; L-cysteine; Cytidine; 2-deoxyadenosine; Deoxycytidine; Deoxyguanosine; 2,3-dihydroxicinnamic acid; 3-(2,3-Dihydroxyphenyl)propanoate; Deoxyinosine; dopaminium(1+); 2-deoxy-D-ribose; Deoxyuridine; etha; ethanesulfonate; ethanol; Fe2+; Fe3+; Ferrichrome; Folate; Formate; D-Fructose; L-Fucose 1-phosphate; L-fucose; Fumarate; D-Glucose 6-phosphate; D-Galactose; D-Galactarate; D-Galactonate; galactitol; D-Galacturonate; D-Glucosamine; gamma-butyrobetaine; glycolaldehyde; D-glucose; D-gluconate; D-glucarate(2-); D-glucuronate; L-glutamine; L-glutamate(1-); Glycine; Glycyl-L-asparagine; Glycyl-L-aspartate; glycine betaine; Glycerol; Glycerol 3-phosphate; Gly-Cys; Glycyl-L-glutamine; Glycyl-L-glutamate; Glycylleucine; Glycyl-L-methionine; Glycylphenylalanine; Glycylproline; Glycyl-L-tyrosine; Guanosine; Reduced glutathione; Guanine; proton; Water; Hydrogen sulfide; Hexadecanoate (n-C16:0); hexanesulfonate; Hg2+; L-histidine; histamium; Hypoxanthine; L-isoleucine; Inosine; Isethionic acid; potassium; (R)-lactate; (S)-lactate; Lactose; L-leucine; L-lysinium(1+); (S)-malate(2-); Maltose; Maltohexaose; maltotriose; D-Mannose; D-Mannose 6-phosphate; Melibiose; D-Methionine; L-methionine; L-methionyl-L-alanine; L-methionine-R-sulfoxide; L-Methionine Sulfoxide; magnesium; Mn2+; D-Mannitol; 3-(n-Morpholino)Propanesulfonic Acid; methanesulfonate; Sodium; Nicotinate; Ammonium; nickel; NMN.

Boundary reactions, extracellular space, both ways: Nitrite; Nitrate; O2; octadecanoate (n-C18:0); Ornithine; Lead; L-phenylalanine; Protoheme; hydrogenphosphate; (R)-Pantothenate; propionate; Diphosphate; Phenylpropanoate; L-proline; Putrescine; Pyridoxamine; Pyridoxal; Pyridoxine; Ubiquinone-8; D-ribose; L-Rhamnose; Salicin; D-glucitol; D-serine; L-serine; Siroheme; sulfate; Spermidine; serotonin(1+); Succinate; Sucrose; sulfoacetate; Taurine; Thiamin; L-threonine; Thymidine; Trehalose; L-tryptophan; tryptaminium; thiosulfate(2-); tetradecanoate (n-C14:0); tyraminium; L-tyrosine; uracil; Uridine; L-valine; Xanthine; xanthosine; aldehydo-D-xylose; Zinc.

Subsystem: Exchange/demand reaction